metaCycRxns (SysBioChalmers/RAVEN): hapalindole H biosynthesis
Organism: an organism or community that the file does not name
4 reactions.

1. RXN-19264, EC 4.1.99.25
   D-Ribulose5-phosphate + L-Tryptophan → Acetol + (2S)-3-(1H-indol-3-yl)-2-isocyanopropanoate + Formaldehyde + H+ + Phosphate + H2O
   Evidence: PMID 16206308, 28212039, 16217820

2. RXN-19268, EC 1.14.20.11
   2-Oxoglutarate + (2S)-3-(1H-indol-3-yl)-2-isocyanopropanoate + O2 + H+ → 2 CO2 + (Z) indolyl vinyl isonitrile + Succinate + H2O
   Evidence: PMID 24180436

3. RXN-19272, EC 2.5.1.146
   (Z) indolyl vinyl isonitrile + Geranyldiphosphate → 3-[(2E)-3,7-dimethylocta-2,6-dien-1-yl]-3-[(Z)-2-isocyanoethenyl]-3H-indole + PPi
   Evidence: PMID 26629885

4. RXN-19281, EC 5.5.1.31
   3-[(2E)-3,7-dimethylocta-2,6-dien-1-yl]-3-[(Z)-2-isocyanoethenyl]-3H-indole → (6aR,9R,10R,10aR)-9-ethenyl-10-isocyano-6,6,9-trimethyl-2,2a,6,6a,7,8,9,10,10a,10c-decahydronaphtho[1,2,3-cd]indole